Cardiolipin Biosynthesis CL(8:0/i-17:0/19:0/22:0) (SMP0450901)

Organism: Homo sapiens
Category: Metabolite Pathway / Metabolic

Description:
Cardiolipin (CL) is an important component of the inner mitochondrial membrane where it constitutes about 20% of the total lipid composition. It is essential for the optimal function of numerous enzymes that are involved in mitochondrial energy metabolism (Wikipedia). Cardiolipin biosynthesis occurs mainly in the mitochondria, but there also exists an alternative synthesis route for CDP-diacylglycerol that takes place in the endoplasmic reticulum. This second route may supplement this pathway. All membrane-localized enzymes are coloured dark green in the image. First, dihydroxyacetone phosphate (or glycerone phosphate) from glycolysis is used by the cytosolic enzyme glycerol-3-phosphate dehydrogenase [NAD(+)] to synthesize sn-glycerol 3-phosphate. Second, the mitochondrial outer membrane enzyme glycerol-3-phosphate acyltransferase esterifies an acyl-group to the sn-1 position of sn-glycerol 3-phosphate to form 1-acyl-sn-glycerol 3-phosphate (lysophosphatidic acid or LPA). Third, the enzyme 1-acyl-sn-glycerol-3-phosphate acyltransferase converts LPA into phosphatidic acid (PA or 1,2-diacyl-sn-glycerol 3-phosphate) by esterifying an acyl-group to the sn-2 position of the glycerol backbone. PA is then transferred to the inner mitochondrial membrane to continue cardiolipin synthesis. Fourth, magnesium-dependent phosphatidate cytidylyltransferase catalyzes the conversion of PA into CDP-diacylglycerol. Fifth, CDP-diacylglycerol--glycerol-3-phosphate 3-phosphatidyltransferase synthesizes phosphatidylglycerophosphate (PGP). Sixth, phosphatidylglycerophosphatase and protein-tyrosine phosphatase dephosphorylates PGP to form phosphatidylglycerol (PG). Last, cardiolipin synthase catalyzes the synthesis of cardiolipin by transferring a phosphatidyl group from a second CDP-diacylglycerol to PG. It requires a divalent metal cation cofactor.

Proteins:
Glycerol-3-phosphate dehydrogenase [NAD(+)], cytoplasmic (GPD1, P21695); 1-Acyl-sn-glycerol-3-phosphate acyltransferase epsilon (AGPAT5, Q9NUQ2); Phosphatidate cytidylyltransferase 2 (CDS2, O95674); CDP-diacylglycerol--glycerol-3-phosphate 3-phosphatidyltransferase, mitochondrial (PGS1, Q32NB8); Phosphatidylglycerophosphatase and protein-tyrosine phosphatase 1 (PTPMT1, Q8WUK0); Cardiolipin synthase (CRLS1, Q9UJA2); Glycerol-3-phosphate acyltransferase

Genes in the diagram:
GPAM

Metabolites:
Coenzyme A; Cytidine monophosphate; Cytidine triphosphate; Dihydroxyacetone phosphate; Glycerol 3-phosphate; Hydrogen Ion; Isoheptadecanoyl-CoA; LysoPA(8:0/0:0); NAD; NADH; Octanoyl-CoA; PA(8:0/i-17:0); PG(16:0/16:0); Phosphate; Pyrophosphate; Water

Reactions among these elements:
1. Dihydroxyacetone phosphate + NADH => Glycerol 3-phosphate + NAD; enzyme: Glycerol-3-phosphate dehydrogenase [NAD(+)], cytoplasmic (GPD1)
2. Octanoyl-CoA + Glycerol 3-phosphate => Coenzyme A + LysoPA(8:0/0:0); enzyme: Glycerol-3-phosphate acyltransferase (GPAM)
3. LysoPA(8:0/0:0) + Isoheptadecanoyl-CoA => Coenzyme A + PA(8:0/i-17:0); enzyme: 1-Acyl-sn-glycerol-3-phosphate acyltransferase epsilon

References:
PMID 16678169, PMID 21173190, PMID 22409430, PMID 18238778, PMID 16460752, PMID 24549054, PMID 7772607, PMID 14702039, PMID 17974005